Fatty acid metabolism - Misgurnus anguillicaudatus (oriental weatherfish)
KEGG pathway manu01212
Organism: Misgurnus anguillicaudatus (oriental weatherfish) (Eukaryotes > Animals > Fishes > Cypriniformes)
Projected from a reference pathway through KEGG orthologs, so not all of it need apply to this organism.
Class: Pathway map

Fatty acid biosynthesis, elongation (module M00083, complete in this genome)
1) Acetyl-[acyl-carrier protein] + Malonyl-[acyl-carrier protein] => Acetoacetyl-[acp]. Acetyl-[acyl-carrier protein] + Malonyl-[acyl-carrier protein] <=> Acetoacetyl-[acp] + CO2 + Acyl-carrier protein (R04355, EC 2.3.1.179, 2.3.1.85). Catalysed by fatty acid synthase, animal type: fasn (129421170); 3-oxoacyl-[acyl-carrier-protein] synthase II: oxsm (129455792).
2) Acetoacetyl-[acp] => (3R)-3-Hydroxybutanoyl-[acyl-carrier protein]. (3R)-3-Hydroxybutanoyl-[acyl-carrier protein] + NADP+ <=> Acetoacetyl-[acp] + NADPH + H+ (R04533, EC 2.3.1.85, 1.1.1.-). Catalysed by fatty acid synthase, animal type: fasn; carbonyl reductase 4 / 3-oxoacyl-[acyl-carrier protein] reductase beta subunit: cbr4 (129429421).
3) (3R)-3-Hydroxybutanoyl-[acyl-carrier protein] => But-2-enoyl-[acyl-carrier protein]. (3R)-3-Hydroxybutanoyl-[acyl-carrier protein] <=> But-2-enoyl-[acyl-carrier protein] + H2O (R04428, EC 2.3.1.85, 4.2.1.-). Catalysed by fatty acid synthase, animal type: fasn; 3-hydroxyacyl-thioester dehydratase, animal type: 129453187.
4) But-2-enoyl-[acyl-carrier protein] => Butyryl-[acp]. Butyryl-[acp] + NADP+ <=> But-2-enoyl-[acyl-carrier protein] + NADPH + H+ (R04430, EC 2.3.1.85, 1.3.1.-). Catalysed by fatty acid synthase, animal type: fasn; mitochondrial enoyl-[acyl-carrier protein] reductase / trans-2-enoyl-CoA reductase: mecr (129448018), 141350527.
5) Butyryl-[acp] + Malonyl-[acyl-carrier protein] => 3-Oxohexanoyl-[acp]. Butyryl-[acp] + Malonyl-[acyl-carrier protein] <=> 3-Oxohexanoyl-[acp] + CO2 + Acyl-carrier protein (R04952, EC 2.3.1.179, 2.3.1.85). Catalysed by fatty acid synthase, animal type: fasn; 3-oxoacyl-[acyl-carrier-protein] synthase II: oxsm.
6) 3-Oxohexanoyl-[acp] => (3R)-3-Hydroxyhexanoyl-[acyl-carrier protein]. (3R)-3-Hydroxyhexanoyl-[acyl-carrier protein] + NADP+ <=> 3-Oxohexanoyl-[acp] + NADPH + H+ (R04953, EC 2.3.1.85, 1.1.1.-). Catalysed by fatty acid synthase, animal type: fasn; carbonyl reductase 4 / 3-oxoacyl-[acyl-carrier protein] reductase beta subunit: cbr4.
7) (3R)-3-Hydroxyhexanoyl-[acyl-carrier protein] => trans-Hex-2-enoyl-[acp]. (3R)-3-Hydroxyhexanoyl-[acyl-carrier protein] <=> trans-Hex-2-enoyl-[acp] + H2O (R04954, EC 2.3.1.85, 4.2.1.-). Catalysed by fatty acid synthase, animal type: fasn; 3-hydroxyacyl-thioester dehydratase, animal type: 129453187.
8) trans-Hex-2-enoyl-[acp] => Hexanoyl-[acp]. Hexanoyl-[acp] + NADP+ <=> trans-Hex-2-enoyl-[acp] + NADPH + H+ (R04956, EC 2.3.1.85, 1.3.1.-). Catalysed by fatty acid synthase, animal type: fasn; mitochondrial enoyl-[acyl-carrier protein] reductase / trans-2-enoyl-CoA reductase: mecr, 141350527.
9) Hexanoyl-[acp] + Malonyl-[acyl-carrier protein] => 3-Oxooctanoyl-[acp]. Hexanoyl-[acp] + Malonyl-[acyl-carrier protein] <=> 3-Oxooctanoyl-[acp] + CO2 + Acyl-carrier protein (R04957, EC 2.3.1.179, 2.3.1.85). Catalysed by fatty acid synthase, animal type: fasn; 3-oxoacyl-[acyl-carrier-protein] synthase II: oxsm.
10) 3-Oxooctanoyl-[acp] => (3R)-3-Hydroxyoctanoyl-[acyl-carrier protein]. (3R)-3-Hydroxyoctanoyl-[acyl-carrier protein] + NADP+ <=> 3-Oxooctanoyl-[acp] + NADPH + H+ (R04536, EC 2.3.1.85, 1.1.1.-). Catalysed by fatty acid synthase, animal type: fasn; carbonyl reductase 4 / 3-oxoacyl-[acyl-carrier protein] reductase beta subunit: cbr4.
11) (3R)-3-Hydroxyoctanoyl-[acyl-carrier protein] => trans-Oct-2-enoyl-[acp]. (3R)-3-Hydroxyoctanoyl-[acyl-carrier protein] <=> trans-Oct-2-enoyl-[acp] + H2O (R04537, EC 2.3.1.85, 4.2.1.-). Catalysed by fatty acid synthase, animal type: fasn; 3-hydroxyacyl-thioester dehydratase, animal type: 129453187.
12) trans-Oct-2-enoyl-[acp] => Octanoyl-[acp]. Octanoyl-[acp] + NADP+ <=> trans-Oct-2-enoyl-[acp] + NADPH + H+ (R04959, EC 2.3.1.85, 1.3.1.-). Catalysed by fatty acid synthase, animal type: fasn; mitochondrial enoyl-[acyl-carrier protein] reductase / trans-2-enoyl-CoA reductase: mecr, 141350527.
13) Octanoyl-[acp] + Malonyl-[acyl-carrier protein] => 3-Oxodecanoyl-[acp]. Octanoyl-[acp] + Malonyl-[acyl-carrier protein] <=> 3-Oxodecanoyl-[acp] + CO2 + Acyl-carrier protein (R04960, EC 2.3.1.179, 2.3.1.85). Catalysed by fatty acid synthase, animal type: fasn; 3-oxoacyl-[acyl-carrier-protein] synthase II: oxsm.
14) 3-Oxodecanoyl-[acp] => (3R)-3-Hydroxydecanoyl-[acyl-carrier protein]. (3R)-3-Hydroxydecanoyl-[acyl-carrier protein] + NADP+ <=> 3-Oxodecanoyl-[acp] + NADPH (R04534, EC 2.3.1.85, 1.1.1.-). Catalysed by fatty acid synthase, animal type: fasn; carbonyl reductase 4 / 3-oxoacyl-[acyl-carrier protein] reductase beta subunit: cbr4.
15) (3R)-3-Hydroxydecanoyl-[acyl-carrier protein] => trans-Dec-2-enoyl-[acp]. (3R)-3-Hydroxydecanoyl-[acyl-carrier protein] <=> trans-Dec-2-enoyl-[acp] + H2O (R04535, EC 2.3.1.85, 4.2.1.-). Catalysed by fatty acid synthase, animal type: fasn; 3-hydroxyacyl-thioester dehydratase, animal type: 129453187.
16) trans-Dec-2-enoyl-[acp] => Decanoyl-[acp]. Decanoyl-[acp] + NADP+ <=> trans-Dec-2-enoyl-[acp] + NADPH + H+ (R04962, EC 2.3.1.85, 1.3.1.-). Catalysed by fatty acid synthase, animal type: fasn; mitochondrial enoyl-[acyl-carrier protein] reductase / trans-2-enoyl-CoA reductase: mecr, 141350527.
17) Decanoyl-[acp] + Malonyl-[acyl-carrier protein] => 3-Oxododecanoyl-[acp]. Decanoyl-[acp] + Malonyl-[acyl-carrier protein] <=> 3-Oxododecanoyl-[acp] + CO2 + Acyl-carrier protein (R04963, EC 2.3.1.179, 2.3.1.85). Catalysed by fatty acid synthase, animal type: fasn; 3-oxoacyl-[acyl-carrier-protein] synthase II: oxsm.
18) 3-Oxododecanoyl-[acp] => (3R)-3-Hydroxydodecanoyl-[acyl-carrier protein]. (3R)-3-Hydroxydodecanoyl-[acyl-carrier protein] + NADP+ <=> 3-Oxododecanoyl-[acp] + NADPH + H+ (R04964, EC 2.3.1.85, 1.1.1.-). Catalysed by fatty acid synthase, animal type: fasn; carbonyl reductase 4 / 3-oxoacyl-[acyl-carrier protein] reductase beta subunit: cbr4.
19) (3R)-3-Hydroxydodecanoyl-[acyl-carrier protein] => trans-Dodec-2-enoyl-[acp]. (3R)-3-Hydroxydodecanoyl-[acyl-carrier protein] <=> trans-Dodec-2-enoyl-[acp] + H2O (R04965, EC 2.3.1.85, 4.2.1.-). Catalysed by fatty acid synthase, animal type: fasn; 3-hydroxyacyl-thioester dehydratase, animal type: 129453187.
20) trans-Dodec-2-enoyl-[acp] => Dodecanoyl-[acyl-carrier protein]. Dodecanoyl-[acyl-carrier protein] + NADP+ <=> trans-Dodec-2-enoyl-[acp] + NADPH + H+ (R04725, EC 2.3.1.85, 1.3.1.-). Catalysed by fatty acid synthase, animal type: fasn; mitochondrial enoyl-[acyl-carrier protein] reductase / trans-2-enoyl-CoA reductase: mecr, 141350527.
21) Dodecanoyl-[acyl-carrier protein] + Malonyl-[acyl-carrier protein] => 3-Oxotetradecanoyl-[acp]. Dodecanoyl-[acyl-carrier protein] + Malonyl-[acyl-carrier protein] <=> 3-Oxotetradecanoyl-[acp] + CO2 + Acyl-carrier protein (R04726, EC 2.3.1.179, 2.3.1.85). Catalysed by fatty acid synthase, animal type: fasn; 3-oxoacyl-[acyl-carrier-protein] synthase II: oxsm.
22) 3-Oxotetradecanoyl-[acp] => (3R)-3-Hydroxytetradecanoyl-[acyl-carrier protein]. (3R)-3-Hydroxytetradecanoyl-[acyl-carrier protein] + NADP+ <=> 3-Oxotetradecanoyl-[acp] + NADPH + H+ (R04566, EC 2.3.1.85, 1.1.1.-). Catalysed by fatty acid synthase, animal type: fasn; carbonyl reductase 4 / 3-oxoacyl-[acyl-carrier protein] reductase beta subunit: cbr4.
23) (3R)-3-Hydroxytetradecanoyl-[acyl-carrier protein] => trans-Tetradec-2-enoyl-[acp]. (3R)-3-Hydroxytetradecanoyl-[acyl-carrier protein] <=> trans-Tetradec-2-enoyl-[acp] + H2O (R04568, EC 2.3.1.85, 4.2.1.-). Catalysed by fatty acid synthase, animal type: fasn; 3-hydroxyacyl-thioester dehydratase, animal type: 129453187.
24) trans-Tetradec-2-enoyl-[acp] => Tetradecanoyl-[acp]. Tetradecanoyl-[acp] + NADP+ <=> trans-Tetradec-2-enoyl-[acp] + NADPH + H+ (R04967, EC 2.3.1.85, 1.3.1.-). Catalysed by fatty acid synthase, animal type: fasn; mitochondrial enoyl-[acyl-carrier protein] reductase / trans-2-enoyl-CoA reductase: mecr, 141350527.
25) Tetradecanoyl-[acp] + Malonyl-[acyl-carrier protein] => 3-Oxohexadecanoyl-[acp]. Tetradecanoyl-[acp] + Malonyl-[acyl-carrier protein] <=> 3-Oxohexadecanoyl-[acp] + CO2 + Acyl-carrier protein (R04968, EC 2.3.1.179, 2.3.1.85). Catalysed by fatty acid synthase, animal type: fasn; 3-oxoacyl-[acyl-carrier-protein] synthase II: oxsm.
26) 3-Oxohexadecanoyl-[acp] => (3R)-3-Hydroxypalmitoyl-[acyl-carrier protein]. (3R)-3-Hydroxypalmitoyl-[acyl-carrier protein] + NADP+ <=> 3-Oxohexadecanoyl-[acp] + NADPH + H+ (R04543, EC 2.3.1.85, 1.1.1.-). Catalysed by fatty acid synthase, animal type: fasn; carbonyl reductase 4 / 3-oxoacyl-[acyl-carrier protein] reductase beta subunit: cbr4.
27) (3R)-3-Hydroxypalmitoyl-[acyl-carrier protein] => trans-Hexadec-2-enoyl-[acp]. (3R)-3-Hydroxypalmitoyl-[acyl-carrier protein] <=> trans-Hexadec-2-enoyl-[acp] + H2O (R04544, EC 2.3.1.85, 4.2.1.-). Catalysed by fatty acid synthase, animal type: fasn; 3-hydroxyacyl-thioester dehydratase, animal type: 129453187.
28) trans-Hexadec-2-enoyl-[acp] => Hexadecanoyl-[acp]. Hexadecanoyl-[acp] + NADP+ <=> trans-Hexadec-2-enoyl-[acp] + NADPH + H+ (R04970, EC 2.3.1.85, 1.3.1.-). Catalysed by fatty acid synthase, animal type: fasn; mitochondrial enoyl-[acyl-carrier protein] reductase / trans-2-enoyl-CoA reductase: mecr, 141350527.

beta-Oxidation (module M00087, complete in this genome)
1) Palmitoyl-CoA => trans-Hexadec-2-enoyl-CoA. Palmitoyl-CoA + FAD <=> trans-Hexadec-2-enoyl-CoA + FADH2 (R01279, EC 1.3.3.6, 1.3.8.7, 1.3.8.8, 1.3.8.9). Catalysed by acyl-CoA oxidase: acox3 (129448806); acyl-CoA dehydrogenase: acadm (129442222); long-chain-acyl-CoA dehydrogenase: acadl (129419113); very long chain acyl-CoA dehydrogenase: acadvl (129438883).
2) trans-Hexadec-2-enoyl-CoA <=> (S)-3-Hydroxyhexadecanoyl-CoA. (S)-3-Hydroxyhexadecanoyl-CoA <=> trans-Hexadec-2-enoyl-CoA + H2O (R04738, EC 4.2.1.17). Catalysed by enoyl-CoA hydratase: echs1 (129416686); enoyl-CoA hydratase / 3-hydroxyacyl-CoA dehydrogenase / 3,2-trans-enoyl-CoA isomerase: ehhadh (129452342); enoyl-CoA hydratase / long-chain 3-hydroxyacyl-CoA dehydrogenase: hadhab (129417841), hadhaa (129429768).
3) (S)-3-Hydroxyhexadecanoyl-CoA <=> 3-Oxopalmitoyl-CoA. (S)-3-Hydroxyhexadecanoyl-CoA + NAD+ <=> 3-Oxopalmitoyl-CoA + NADH + H+ (R04737, EC 1.1.1.211, 1.1.1.35). Catalysed by 3-hydroxyacyl-CoA dehydrogenase: hadh (129444129); enoyl-CoA hydratase / 3-hydroxyacyl-CoA dehydrogenase / 3,2-trans-enoyl-CoA isomerase: ehhadh; enoyl-CoA hydratase / long-chain 3-hydroxyacyl-CoA dehydrogenase: hadhab, hadhaa.
4) 3-Oxopalmitoyl-CoA <=> Tetradecanoyl-CoA + Acetyl-CoA. Tetradecanoyl-CoA + Acetyl-CoA <=> CoA + 3-Oxopalmitoyl-CoA (R03991, EC 2.3.1.16). Catalysed by acetyl-CoA acyltransferase 2: acaa2 (129413496); acetyl-CoA acyltransferase: hadhb (129429042); acetyl-CoA acyltransferase 1: acaa1 (129426075).
5) Tetradecanoyl-CoA => trans-Tetradec-2-enoyl-CoA. Tetradecanoyl-CoA + FAD <=> trans-Tetradec-2-enoyl-CoA + FADH2 (R03990, EC 1.3.3.6, 1.3.8.7, 1.3.8.8, 1.3.8.9). Catalysed by acyl-CoA oxidase: acox3; acyl-CoA dehydrogenase: acadm; long-chain-acyl-CoA dehydrogenase: acadl; very long chain acyl-CoA dehydrogenase: acadvl.
6) trans-Tetradec-2-enoyl-CoA <=> (S)-3-Hydroxytetradecanoyl-CoA. (S)-3-Hydroxytetradecanoyl-CoA <=> trans-Tetradec-2-enoyl-CoA + H2O (R04740, EC 4.2.1.17). Catalysed by enoyl-CoA hydratase: echs1; enoyl-CoA hydratase / 3-hydroxyacyl-CoA dehydrogenase / 3,2-trans-enoyl-CoA isomerase: ehhadh; enoyl-CoA hydratase / long-chain 3-hydroxyacyl-CoA dehydrogenase: hadhab, hadhaa.
7) (S)-3-Hydroxytetradecanoyl-CoA <=> 3-Oxotetradecanoyl-CoA. (S)-3-Hydroxytetradecanoyl-CoA + NAD+ <=> 3-Oxotetradecanoyl-CoA + NADH (R04739, EC 1.1.1.211, 1.1.1.35). Catalysed by 3-hydroxyacyl-CoA dehydrogenase: hadh; enoyl-CoA hydratase / 3-hydroxyacyl-CoA dehydrogenase / 3,2-trans-enoyl-CoA isomerase: ehhadh; enoyl-CoA hydratase / long-chain 3-hydroxyacyl-CoA dehydrogenase: hadhab, hadhaa.
8) 3-Oxotetradecanoyl-CoA <=> Lauroyl-CoA + Acetyl-CoA. Lauroyl-CoA + Acetyl-CoA <=> CoA + 3-Oxotetradecanoyl-CoA (R03858, EC 2.3.1.16). Catalysed by acetyl-CoA acyltransferase 2: acaa2; acetyl-CoA acyltransferase: hadhb; acetyl-CoA acyltransferase 1: acaa1.
9) Lauroyl-CoA => 2-trans-Dodecenoyl-CoA. Lauroyl-CoA + FAD <=> 2-trans-Dodecenoyl-CoA + FADH2 (R03857, EC 1.3.3.6, 1.3.8.7, 1.3.8.8). Catalysed by acyl-CoA oxidase: acox3; acyl-CoA dehydrogenase: acadm; long-chain-acyl-CoA dehydrogenase: acadl.
10) 2-trans-Dodecenoyl-CoA <=> (S)-3-Hydroxydodecanoyl-CoA. (S)-3-Hydroxydodecanoyl-CoA <=> 2-trans-Dodecenoyl-CoA + H2O (R04170, EC 4.2.1.17). Catalysed by enoyl-CoA hydratase: echs1; enoyl-CoA hydratase / 3-hydroxyacyl-CoA dehydrogenase / 3,2-trans-enoyl-CoA isomerase: ehhadh; enoyl-CoA hydratase / long-chain 3-hydroxyacyl-CoA dehydrogenase: hadhab, hadhaa.
11) (S)-3-Hydroxydodecanoyl-CoA <=> 3-Oxododecanoyl-CoA. (S)-3-Hydroxydodecanoyl-CoA + NAD+ <=> 3-Oxododecanoyl-CoA + NADH + H+ (R04741, EC 1.1.1.211, 1.1.1.35). Catalysed by 3-hydroxyacyl-CoA dehydrogenase: hadh; enoyl-CoA hydratase / 3-hydroxyacyl-CoA dehydrogenase / 3,2-trans-enoyl-CoA isomerase: ehhadh; enoyl-CoA hydratase / long-chain 3-hydroxyacyl-CoA dehydrogenase: hadhab, hadhaa.
12) 3-Oxododecanoyl-CoA <=> Decanoyl-CoA + Acetyl-CoA. Decanoyl-CoA + Acetyl-CoA <=> CoA + 3-Oxododecanoyl-CoA (R04742, EC 2.3.1.16). Catalysed by acetyl-CoA acyltransferase 2: acaa2; acetyl-CoA acyltransferase: hadhb; acetyl-CoA acyltransferase 1: acaa1.
13) Decanoyl-CoA => trans-Dec-2-enoyl-CoA. Decanoyl-CoA + FAD <=> trans-Dec-2-enoyl-CoA + FADH2 (R04754, EC 1.3.3.6, 1.3.8.7, 1.3.8.8). Catalysed by acyl-CoA oxidase: acox3; acyl-CoA dehydrogenase: acadm; long-chain-acyl-CoA dehydrogenase: acadl.
14) trans-Dec-2-enoyl-CoA <=> (S)-Hydroxydecanoyl-CoA. (S)-Hydroxydecanoyl-CoA <=> trans-Dec-2-enoyl-CoA + H2O (R04744, EC 4.2.1.17). Catalysed by enoyl-CoA hydratase: echs1; enoyl-CoA hydratase / 3-hydroxyacyl-CoA dehydrogenase / 3,2-trans-enoyl-CoA isomerase: ehhadh; enoyl-CoA hydratase / long-chain 3-hydroxyacyl-CoA dehydrogenase: hadhab, hadhaa.
15) (S)-Hydroxydecanoyl-CoA <=> 3-Oxodecanoyl-CoA. (S)-Hydroxydecanoyl-CoA + NAD+ <=> 3-Oxodecanoyl-CoA + NADH + H+ (R04743, EC 1.1.1.211, 1.1.1.35). Catalysed by 3-hydroxyacyl-CoA dehydrogenase: hadh; enoyl-CoA hydratase / 3-hydroxyacyl-CoA dehydrogenase / 3,2-trans-enoyl-CoA isomerase: ehhadh; enoyl-CoA hydratase / long-chain 3-hydroxyacyl-CoA dehydrogenase: hadhab, hadhaa.
16) 3-Oxodecanoyl-CoA <=> Octanoyl-CoA + Acetyl-CoA. Octanoyl-CoA + Acetyl-CoA <=> CoA + 3-Oxodecanoyl-CoA (R03778, EC 2.3.1.16). Catalysed by acetyl-CoA acyltransferase 2: acaa2; acetyl-CoA acyltransferase: hadhb; acetyl-CoA acyltransferase 1: acaa1.
17) Octanoyl-CoA => trans-Oct-2-enoyl-CoA. Octanoyl-CoA + FAD <=> trans-Oct-2-enoyl-CoA + FADH2 (R03777, EC 1.3.3.6, 1.3.8.7, 1.3.8.8). Catalysed by acyl-CoA oxidase: acox3; acyl-CoA dehydrogenase: acadm; long-chain-acyl-CoA dehydrogenase: acadl.
18) trans-Oct-2-enoyl-CoA <=> (S)-3-Hydroxyoctanoyl-CoA. (S)-3-Hydroxyoctanoyl-CoA <=> trans-Oct-2-enoyl-CoA + H2O (R04746, EC 4.2.1.17). Catalysed by enoyl-CoA hydratase: echs1; enoyl-CoA hydratase / 3-hydroxyacyl-CoA dehydrogenase / 3,2-trans-enoyl-CoA isomerase: ehhadh; enoyl-CoA hydratase / long-chain 3-hydroxyacyl-CoA dehydrogenase: hadhab, hadhaa.
19) (S)-3-Hydroxyoctanoyl-CoA <=> 3-Oxooctanoyl-CoA. (S)-3-Hydroxyoctanoyl-CoA + NAD+ <=> 3-Oxooctanoyl-CoA + NADH + H+ (R04745, EC 1.1.1.211, 1.1.1.35). Catalysed by 3-hydroxyacyl-CoA dehydrogenase: hadh; enoyl-CoA hydratase / 3-hydroxyacyl-CoA dehydrogenase / 3,2-trans-enoyl-CoA isomerase: ehhadh; enoyl-CoA hydratase / long-chain 3-hydroxyacyl-CoA dehydrogenase: hadhab, hadhaa.
20) 3-Oxooctanoyl-CoA <=> Hexanoyl-CoA + Acetyl-CoA. Hexanoyl-CoA + Acetyl-CoA <=> CoA + 3-Oxooctanoyl-CoA (R04747, EC 2.3.1.16). Catalysed by acetyl-CoA acyltransferase 2: acaa2; acetyl-CoA acyltransferase: hadhb; acetyl-CoA acyltransferase 1: acaa1.
21) Hexanoyl-CoA => trans-Hex-2-enoyl-CoA. Hexanoyl-CoA + FAD <=> trans-Hex-2-enoyl-CoA + FADH2 (R04751, EC 1.3.3.6, 1.3.8.1, 1.3.8.5, 1.3.8.7, 1.3.8.8). Catalysed by acyl-CoA oxidase: acox3; butyryl-CoA dehydrogenase: acads (129446523); acyl-CoA dehydrogenase: acadm; long-chain-acyl-CoA dehydrogenase: acadl; short-chain 2-methylacyl-CoA dehydrogenase: acadsb (129421497).
22) trans-Hex-2-enoyl-CoA <=> (S)-Hydroxyhexanoyl-CoA. (S)-Hydroxyhexanoyl-CoA <=> trans-Hex-2-enoyl-CoA + H2O (R04749, EC 4.2.1.17). Catalysed by enoyl-CoA hydratase: echs1; enoyl-CoA hydratase / 3-hydroxyacyl-CoA dehydrogenase / 3,2-trans-enoyl-CoA isomerase: ehhadh; enoyl-CoA hydratase / long-chain 3-hydroxyacyl-CoA dehydrogenase: hadhab, hadhaa.
23) (S)-Hydroxyhexanoyl-CoA <=> 3-Oxohexanoyl-CoA. (S)-Hydroxyhexanoyl-CoA + NAD+ <=> 3-Oxohexanoyl-CoA + NADH + H+ (R04748, EC 1.1.1.211, 1.1.1.35). Catalysed by 3-hydroxyacyl-CoA dehydrogenase: hadh; enoyl-CoA hydratase / 3-hydroxyacyl-CoA dehydrogenase / 3,2-trans-enoyl-CoA isomerase: ehhadh; enoyl-CoA hydratase / long-chain 3-hydroxyacyl-CoA dehydrogenase: hadhab, hadhaa.
24) 3-Oxohexanoyl-CoA <=> Butanoyl-CoA + Acetyl-CoA. Acetyl-CoA + Butanoyl-CoA <=> CoA + 3-Oxohexanoyl-CoA (R01177, EC 2.3.1.16, 2.3.1.9). Catalysed by acetyl-CoA C-acetyltransferase: acat2 (129429126), acat1 (129446694); acetyl-CoA acyltransferase 2: acaa2; acetyl-CoA acyltransferase: hadhb; acetyl-CoA acyltransferase 1: acaa1.
25) Butanoyl-CoA <=> Crotonoyl-CoA. Butanoyl-CoA + FAD <=> FADH2 + Crotonoyl-CoA (R01175, EC 1.3.3.6, 1.3.8.1, 1.3.8.7). Catalysed by acyl-CoA oxidase: acox3; butyryl-CoA dehydrogenase: acads; acyl-CoA dehydrogenase: acadm; short-chain 2-methylacyl-CoA dehydrogenase: acadsb.
26) Crotonoyl-CoA <=> (S)-3-Hydroxybutanoyl-CoA. (S)-3-Hydroxybutanoyl-CoA <=> Crotonoyl-CoA + H2O (R03026, EC 4.2.1.17). Catalysed by enoyl-CoA hydratase: echs1; enoyl-CoA hydratase / 3-hydroxyacyl-CoA dehydrogenase / 3,2-trans-enoyl-CoA isomerase: ehhadh; enoyl-CoA hydratase / long-chain 3-hydroxyacyl-CoA dehydrogenase: hadhab, hadhaa.
27) (S)-3-Hydroxybutanoyl-CoA <=> Acetoacetyl-CoA. (S)-3-Hydroxybutanoyl-CoA + NAD+ <=> Acetoacetyl-CoA + NADH + H+ (R01975, EC 1.1.1.35). Catalysed by 3-hydroxyacyl-CoA dehydrogenase: hadh; enoyl-CoA hydratase / 3-hydroxyacyl-CoA dehydrogenase / 3,2-trans-enoyl-CoA isomerase: ehhadh.
28) Acetoacetyl-CoA <=> Acetyl-CoA. 2 Acetyl-CoA <=> CoA + Acetoacetyl-CoA (R00238, EC 2.3.1.16, 2.3.1.9). Catalysed by acetyl-CoA C-acetyltransferase: acat2, acat1; acetyl-CoA acyltransferase 2: acaa2; acetyl-CoA acyltransferase: hadhb; acetyl-CoA acyltransferase 1: acaa1.

Fatty acid elongation in mitochondria (module M00085, complete in this genome)
1) Acyl-CoA + Acetyl-CoA => 3-Oxoacyl-CoA. Acyl-CoA + Acetyl-CoA <=> CoA + 3-Oxoacyl-CoA (R00391, EC 2.3.1.16). Catalysed by acetyl-CoA acyltransferase 2: acaa2; acetyl-CoA acyltransferase: hadhb.
2) 3-Oxoacyl-CoA => (3S)-3-Hydroxyacyl-CoA. (3S)-3-Hydroxyacyl-CoA + NAD+ <=> 3-Oxoacyl-CoA + NADH + H+ (R01778, EC 1.1.1.211, 1.1.1.35). Catalysed by 3-hydroxyacyl-CoA dehydrogenase: hadh; enoyl-CoA hydratase / long-chain 3-hydroxyacyl-CoA dehydrogenase: hadhab, hadhaa.
3) (3S)-3-Hydroxyacyl-CoA => trans-2,3-Dehydroacyl-CoA. (3S)-3-Hydroxyacyl-CoA <=> trans-2,3-Dehydroacyl-CoA + H2O (R02685, EC 4.2.1.17). Catalysed by enoyl-CoA hydratase: echs1; enoyl-CoA hydratase / long-chain 3-hydroxyacyl-CoA dehydrogenase: hadhab, hadhaa.
4) trans-2,3-Dehydroacyl-CoA => Acyl-CoA. Acyl-CoA + NADP+ <=> trans-2,3-Dehydroacyl-CoA + NADPH + H+ (R07162, EC 1.3.1.38). Catalysed by mitochondrial enoyl-[acyl-carrier protein] reductase / trans-2-enoyl-CoA reductase: mecr, 141350527.
5) From the substrate of step 1: Butanoyl-CoA + Acetyl-CoA <=> 3-Oxohexanoyl-CoA. Reaction R01177 (acat2, acat1, acaa2, hadhb, acaa1), as in step 24 of module M00087.
6) 3-Oxohexanoyl-CoA <=> (S)-Hydroxyhexanoyl-CoA. Reaction R04748 (hadh, ehhadh, hadhab, hadhaa), as in step 23 of module M00087.
7) (S)-Hydroxyhexanoyl-CoA <=> trans-Hex-2-enoyl-CoA. Reaction R04749 (echs1, ehhadh, hadhab, hadhaa), as in step 22 of module M00087.
8) trans-Hex-2-enoyl-CoA => Hexanoyl-CoA. trans-Hex-2-enoyl-CoA + NADPH + H+ <=> Hexanoyl-CoA + NADP+ (R06985, EC 1.3.1.38). Catalysed by mitochondrial enoyl-[acyl-carrier protein] reductase / trans-2-enoyl-CoA reductase: mecr, 141350527.
9) Hexanoyl-CoA + Acetyl-CoA <=> 3-Oxooctanoyl-CoA. Reaction R04747 (acaa2, hadhb, acaa1), as in step 20 of module M00087.
10) 3-Oxooctanoyl-CoA <=> (S)-3-Hydroxyoctanoyl-CoA. Reaction R04745 (hadh, ehhadh, hadhab, hadhaa), as in step 19 of module M00087.
11) (S)-3-Hydroxyoctanoyl-CoA <=> trans-Oct-2-enoyl-CoA. Reaction R04746 (echs1, ehhadh, hadhab, hadhaa), as in step 18 of module M00087.
12) trans-Oct-2-enoyl-CoA => Octanoyl-CoA. Octanoyl-CoA + NADP+ <=> trans-Oct-2-enoyl-CoA + NADPH + H+ (R03776, EC 1.3.1.38). Catalysed by mitochondrial enoyl-[acyl-carrier protein] reductase / trans-2-enoyl-CoA reductase: mecr, 141350527.
13) Octanoyl-CoA + Acetyl-CoA <=> 3-Oxodecanoyl-CoA. Reaction R03778 (acaa2, hadhb, acaa1), as in step 16 of module M00087.
14) 3-Oxodecanoyl-CoA <=> (S)-Hydroxydecanoyl-CoA. Reaction R04743 (hadh, ehhadh, hadhab, hadhaa), as in step 15 of module M00087.
15) (S)-Hydroxydecanoyl-CoA <=> trans-Dec-2-enoyl-CoA. Reaction R04744 (echs1, ehhadh, hadhab, hadhaa), as in step 14 of module M00087.
16) trans-Dec-2-enoyl-CoA => Decanoyl-CoA. Decanoyl-CoA + NADP+ <=> trans-Dec-2-enoyl-CoA + NADPH + H+ (R04753, EC 1.3.1.38). Catalysed by mitochondrial enoyl-[acyl-carrier protein] reductase / trans-2-enoyl-CoA reductase: mecr, 141350527.
17) Decanoyl-CoA + Acetyl-CoA <=> 3-Oxododecanoyl-CoA. Reaction R04742 (acaa2, hadhb, acaa1), as in step 12 of module M00087.
18) 3-Oxododecanoyl-CoA <=> (S)-3-Hydroxydodecanoyl-CoA. Reaction R04741 (hadh, ehhadh, hadhab, hadhaa), as in step 11 of module M00087.
19) (S)-3-Hydroxydodecanoyl-CoA <=> 2-trans-Dodecenoyl-CoA. Reaction R04170 (echs1, ehhadh, hadhab, hadhaa), as in step 10 of module M00087.
20) 2-trans-Dodecenoyl-CoA => Lauroyl-CoA. Lauroyl-CoA + NADP+ <=> 2-trans-Dodecenoyl-CoA + NADPH + H+ (R03856, EC 1.3.1.38). Catalysed by mitochondrial enoyl-[acyl-carrier protein] reductase / trans-2-enoyl-CoA reductase: mecr, 141350527.
21) Lauroyl-CoA + Acetyl-CoA <=> 3-Oxotetradecanoyl-CoA. Reaction R03858 (acaa2, hadhb, acaa1), as in step 8 of module M00087.
22) 3-Oxotetradecanoyl-CoA <=> (S)-3-Hydroxytetradecanoyl-CoA. Reaction R04739 (hadh, ehhadh, hadhab, hadhaa), as in step 7 of module M00087.
23) (S)-3-Hydroxytetradecanoyl-CoA <=> trans-Tetradec-2-enoyl-CoA. Reaction R04740 (echs1, ehhadh, hadhab, hadhaa), as in step 6 of module M00087.
24) trans-Tetradec-2-enoyl-CoA => Tetradecanoyl-CoA. Tetradecanoyl-CoA + NADP+ <=> trans-Tetradec-2-enoyl-CoA + NADPH + H+ (R03989, EC 1.3.1.38). Catalysed by mitochondrial enoyl-[acyl-carrier protein] reductase / trans-2-enoyl-CoA reductase: mecr, 141350527.
25) Tetradecanoyl-CoA + Acetyl-CoA <=> 3-Oxopalmitoyl-CoA. Reaction R03991 (acaa2, hadhb, acaa1), as in step 4 of module M00087.
26) 3-Oxopalmitoyl-CoA <=> (S)-3-Hydroxyhexadecanoyl-CoA. Reaction R04737 (hadh, ehhadh, hadhab, hadhaa), as in step 3 of module M00087.
27) (S)-3-Hydroxyhexadecanoyl-CoA <=> trans-Hexadec-2-enoyl-CoA. Reaction R04738 (echs1, ehhadh, hadhab, hadhaa), as in step 2 of module M00087.
28) trans-Hexadec-2-enoyl-CoA => Palmitoyl-CoA. Palmitoyl-CoA + NADP+ <=> trans-Hexadec-2-enoyl-CoA + NADPH + H+ (R01278, EC 1.3.1.38). Catalysed by mitochondrial enoyl-[acyl-carrier protein] reductase / trans-2-enoyl-CoA reductase: mecr, 141350527.

beta-Oxidation, peroxisome, VLCFA (module M00861, complete in this genome)
1) (6Z,9Z,12Z,15Z,18Z,21Z)-Tetracosahexaenoyl-CoA => (2E,6Z,9Z,12Z,15Z,18Z,21Z)-Tetracosaheptaenoyl-CoA. (6Z,9Z,12Z,15Z,18Z,21Z)-Tetracosahexaenoyl-CoA + Oxygen <=> (2E,6Z,9Z,12Z,15Z,18Z,21Z)-Tetracosaheptaenoyl-CoA + Hydrogen peroxide (R07934, EC 1.3.3.6). Catalysed by acyl-CoA oxidase: acox3.
2) (2E,6Z,9Z,12Z,15Z,18Z,21Z)-Tetracosaheptaenoyl-CoA => (3R,6Z,9Z,12Z,15Z,18Z,21Z)-3-Hydroxytetracosahexaenoyl-CoA. (3R,6Z,9Z,12Z,15Z,18Z,21Z)-3-Hydroxytetracosahexaenoyl-CoA <=> (2E,6Z,9Z,12Z,15Z,18Z,21Z)-Tetracosaheptaenoyl-CoA + H2O (R07935, EC 4.2.1.119). Catalysed by (3R)-3-hydroxyacyl-CoA dehydrogenase / 3a,7a,12a-trihydroxy-5b-cholest-24-enoyl-CoA hydratase / enoyl-CoA hydratase 2: hsd17b4 (129414969).
3) (3R,6Z,9Z,12Z,15Z,18Z,21Z)-3-Hydroxytetracosahexaenoyl-CoA => (6Z,9Z,12Z,15Z,18Z,21Z)-3-Oxotetracosahexaenoyl-CoA. (3R,6Z,9Z,12Z,15Z,18Z,21Z)-3-Hydroxytetracosahexaenoyl-CoA + NAD+ <=> (6Z,9Z,12Z,15Z,18Z,21Z)-3-Oxotetracosahexaenoyl-CoA + NADH + H+ (R07936, EC 1.1.1.-). Catalysed by (3R)-3-hydroxyacyl-CoA dehydrogenase / 3a,7a,12a-trihydroxy-5b-cholest-24-enoyl-CoA hydratase / enoyl-CoA hydratase 2: hsd17b4.
4) (6Z,9Z,12Z,15Z,18Z,21Z)-3-Oxotetracosahexaenoyl-CoA => (4Z,7Z,10Z,13Z,16Z,19Z)-Docosahexaenoyl-CoA. (4Z,7Z,10Z,13Z,16Z,19Z)-Docosahexaenoyl-CoA + Acetyl-CoA <=> CoA + (6Z,9Z,12Z,15Z,18Z,21Z)-3-Oxotetracosahexaenoyl-CoA (R07937, EC 2.3.1.16, 2.3.1.176). Catalysed by acetyl-CoA acyltransferase 1: acaa1; sterol carrier protein 2: 129442684, scp2a (141350055).
5) New starting compound: (6Z,9Z,12Z,15Z,18Z)-Tetracosapentaenoyl-CoA => (2E,6Z,9Z,12Z,15Z,18Z)-Tetracosahexaenoyl-CoA. (6Z,9Z,12Z,15Z,18Z)-Tetracosapentaenoyl-CoA + Oxygen <=> (2E,6Z,9Z,12Z,15Z,18Z)-Tetracosahexaenoyl-CoA + Hydrogen peroxide (R07950, EC 1.3.3.6). Catalysed by acyl-CoA oxidase: acox3.
6) (2E,6Z,9Z,12Z,15Z,18Z)-Tetracosahexaenoyl-CoA => (3R,6Z,9Z,12Z,15Z,18Z)-3-Hydroxytetracosapentaenoyl-CoA. (3R,6Z,9Z,12Z,15Z,18Z)-3-Hydroxytetracosapentaenoyl-CoA <=> (2E,6Z,9Z,12Z,15Z,18Z)-Tetracosahexaenoyl-CoA + H2O (R07951, EC 4.2.1.119). Catalysed by (3R)-3-hydroxyacyl-CoA dehydrogenase / 3a,7a,12a-trihydroxy-5b-cholest-24-enoyl-CoA hydratase / enoyl-CoA hydratase 2: hsd17b4.
7) (3R,6Z,9Z,12Z,15Z,18Z)-3-Hydroxytetracosapentaenoyl-CoA => (6Z,9Z,12Z,15Z,18Z)-3-Oxotetracosapentaenoyl-CoA. (3R,6Z,9Z,12Z,15Z,18Z)-3-Hydroxytetracosapentaenoyl-CoA + NAD+ <=> (6Z,9Z,12Z,15Z,18Z)-3-Oxotetracosapentaenoyl-CoA + NADH + H+ (R07952, EC 1.1.1.-). Catalysed by (3R)-3-hydroxyacyl-CoA dehydrogenase / 3a,7a,12a-trihydroxy-5b-cholest-24-enoyl-CoA hydratase / enoyl-CoA hydratase 2: hsd17b4.
8) (6Z,9Z,12Z,15Z,18Z)-3-Oxotetracosapentaenoyl-CoA => (4Z,7Z,10Z,13Z,16Z)-Docosapentaenoyl-CoA. (4Z,7Z,10Z,13Z,16Z)-Docosapentaenoyl-CoA + Acetyl-CoA <=> CoA + (6Z,9Z,12Z,15Z,18Z)-3-Oxotetracosapentaenoyl-CoA (R07953, EC 2.3.1.16, 2.3.1.176). Catalysed by acetyl-CoA acyltransferase 1: acaa1; sterol carrier protein 2: 129442684, scp2a.

Fatty acid biosynthesis, initiation (module M00082, complete in this genome)
1) Acetyl-CoA => Malonyl-CoA. ATP + Acetyl-CoA + HCO3- <=> ADP + Orthophosphate + Malonyl-CoA (R00742, EC 6.4.1.2). Catalysed by acetyl-CoA carboxylase / biotin carboxylase 1: acaca (129441142).
2) Malonyl-CoA => Malonyl-[acyl-carrier protein]. Malonyl-CoA + Acyl-carrier protein <=> CoA + Malonyl-[acyl-carrier protein] (R01626, EC 2.3.1.39, 2.3.1.85). Catalysed by [acyl-carrier-protein] S-malonyltransferase: mcat (129432340); fatty acid synthase, animal type: fasn.
3) From the substrate of step 1: Acetyl-CoA => Acetyl-[acyl-carrier protein]. Acetyl-CoA + Acyl-carrier protein <=> CoA + Acetyl-[acyl-carrier protein] (R01624, EC 2.3.1.85). Catalysed by fatty acid synthase, animal type: fasn.
4) Acetyl-[acyl-carrier protein] + Malonyl-[acyl-carrier protein] => Acetoacetyl-[acp]. Reaction R04355 (fasn, oxsm), as in step 1 of module M00083.

Further reactions
- Hexadecanoic acid => Palmitoyl-CoA. ATP + Hexadecanoic acid + CoA <=> AMP + Palmitoyl-CoA + Diphosphate (R01280, EC 6.2.1.3). Catalysed by long-chain-fatty-acid---CoA ligase: acsl2 (129414373), acsl5 (129421176), acsl4a (129422239), acsl1b (129422307), acsl6 (129423729), acsl3a (129438628), acsl4b (129439969), acsl3b (129443106), acsl1a (129444792); long-chain-fatty-acid---CoA ligase: acsbg2 (129414224), 129441052.
- Hexadecanoyl-[acp] => Hexadecanoic acid. Hexadecanoyl-[acp] + H2O <=> Acyl-carrier protein + Hexadecanoic acid (R01706, EC 2.3.1.85). Catalysed by fatty acid synthase, animal type: fasn.
- Hexadecanoyl-[acp] => 3-Oxostearoyl-[acp]. Hexadecanoyl-[acp] + Malonyl-[acyl-carrier protein] <=> 3-Oxostearoyl-[acp] + Acyl-carrier protein + CO2 (R07762, EC 2.3.1.179, 2.3.1.199). Catalysed by 3-oxoacyl-[acyl-carrier-protein] synthase II: oxsm; elongation of very long chain fatty acids protein 6: elovl6l (129416247), elovl6 (129422209).
- Palmitoyl-CoA => Hexadecanoic acid. Palmitoyl-CoA + H2O <=> CoA + Hexadecanoic acid (R01274, EC 3.1.2.22). Catalysed by palmitoyl-protein thioesterase: ppt2b (129454700), ppt1 (129455401).
- Palmitoyl-CoA => 3-Oxostearoyl-CoA. Malonyl-CoA + Palmitoyl-CoA <=> 3-Oxostearoyl-CoA + CoA + CO2 (R07758, EC 2.3.1.199). Catalysed by elongation of very long chain fatty acids protein 6: elovl6l, elovl6.
- 3-Oxostearoyl-CoA => 3-Hydroxyoctadecanoyl-CoA. 3-Oxostearoyl-CoA + NADPH + H+ <=> 3-Hydroxyoctadecanoyl-CoA + NADP+ (R07759, EC 1.1.1.330). Catalysed by 17beta-estradiol 17-dehydrogenase / very-long-chain 3-oxoacyl-CoA reductase: hsd17b12a (129434072), hsd20b2 (129440441), hsd17b12b (129447531).
- 3-Hydroxyoctadecanoyl-CoA => (2E)-Octadecenoyl-CoA. 3-Hydroxyoctadecanoyl-CoA <=> (2E)-Octadecenoyl-CoA + H2O (R07760, EC 4.2.1.134). Catalysed by very-long-chain (3R)-3-hydroxyacyl-CoA dehydratase: hacd3 (129419085), hacd2 (129451619), hacd1 (129453229).
- (2E)-Octadecenoyl-CoA => Stearoyl-CoA. (2E)-Octadecenoyl-CoA + NADPH + H+ <=> Stearoyl-CoA + NADP+ (R07761, EC 1.3.1.93). Catalysed by very-long-chain enoyl-CoA reductase: tecrl2a (129426270), tecra (129429511), tecrl2b (129442403), tecrb (129443892).
- Links Stearoyl-CoA and Oleoyl-CoA. Stearoyl-CoA + 2 Ferrocytochrome b5 + Oxygen + 2 H+ <=> Oleoyl-CoA + 2 Ferricytochrome b5 + 2 H2O (R02222, EC 1.14.19.1). Catalysed by stearoyl-CoA desaturase (Delta-9 desaturase): scdb (129415915), scd (129420607).
- L-Palmitoylcarnitine => Palmitoyl-CoA. Palmitoyl-CoA + L-Carnitine <=> CoA + L-Palmitoylcarnitine (R01923, EC 2.3.1.21). Catalysed by carnitine O-palmitoyltransferase 1, liver isoform: cpt1b (129418784), 129426039, cpt1ab (129433220), cpt1a2b (129436059), cpt1aa (129447245); carnitine O-palmitoyltransferase 2: cpt2 (129414201).
- Malonate => Malonyl-CoA. ATP + Malonate + CoA <=> AMP + Diphosphate + Malonyl-CoA (R12300, EC 6.2.1.76, 6.2.1.-). Catalysed by malonyl-CoA/methylmalonyl-CoA synthetase: acsf3 (129452571).

Other genes on the map
- elovl2 (129426036): elongation of very long chain fatty acids protein 2 [K10205; EC 2.3.1.199]
- elovl5 (129416199): elongation of very long chain fatty acids protein 5 [K10244; EC 2.3.1.199]
- elovl1b (129428227): elongation of very long chain fatty acids protein 1 [K10247; EC 2.3.1.199]
- elovl1a (129442462): elongation of very long chain fatty acids protein 1 [K10247; EC 2.3.1.199]
- elovl8b (129413904): elongation of very long chain fatty acids protein 4 [K10249; EC 2.3.1.199]
- elovl4b (129430311): elongation of very long chain fatty acids protein 4 [K10249; EC 2.3.1.199]
- elovl4a (129449240): elongation of very long chain fatty acids protein 4 [K10249; EC 2.3.1.199]
- elovl7a (129413847): elongation of very long chain fatty acids protein 7 [K10250; EC 2.3.1.199]
- 129446448: elongation of very long chain fatty acids protein 7 [K10250; EC 2.3.1.199]

Modules complete in this genome
- beta-Oxidation, acyl-CoA synthesis (M00086)
- Fatty acid elongation in endoplasmic reticulum (M00415)
- Fatty acid biosynthesis, initiation (M00082)
- Fatty acid biosynthesis, elongation (M00083)
- Fatty acid elongation in mitochondria (M00085)
- beta-Oxidation (M00087)
- beta-Oxidation, peroxisome, VLCFA (M00861)

Related pathways
- Citrate cycle (TCA cycle)
